Galactose metabolism in Saccharomyces cerevisiae S288C
Subsystem of The Consensus Genome-Scale Metabolic Model of Yeast (hongzhonglu/digital_cell_course), a genome-scale metabolic model of Saccharomyces cerevisiae S288C. It holds 5 reactions and 2 genes.

reaction | equation | compartment | EC | gene rule | PMID
UTP-glucose-1-phosphate uridylyltransferase | D-glucose 1-phosphate + H+ + UTP ⇌ diphosphate + UDP-D-glucose | cytoplasm | 2.7.7.9 | YHL012W or UGP1 | 7588797
ATP:D-tagatose 6-phosphotransferase | ATP + D-tagatose → ADP + H+ + D-tagatofuranose 6-phosphate | cytoplasm | 2.7.1.101 | - | -
D-tagatose 6-phosphate 4-epimerase | D-tagatofuranose 6-phosphate ⇌ D-fructose 6-phosphate | cytoplasm | - | - | -
a-galactosidase (stachyose) | H2O + stachyose → D-galactose + raffinose | cytoplasm | 3.2.1.22 | - | -
stachyose synthase | sucrose + stachyose → 2 raffinose | cytoplasm | 2.4.1.- | - | -

Genes: YHL012W, UGP1